One subsystem of Bifidobacterium longum infantis ATCC 15697 (SysBioengLab/iLR578), a genome-scale metabolic model of Bifidobacterium longum subsp. infantis: 47 reactions and 4 genes.

1. fatty-acid--CoA ligase (tetradecanoate)
   ATP + Coenzyme A + tetradecanoate (n-C14:0) <=> AMP + Diphosphate + Tetradecanoyl-CoA (n-C14:0CoA)  (cytosol)
   Genes: Blon_1054 or Blon_0427 or Blon_0607

2. fatty-acid--CoA ligase (hexadecanoate), EC 6.2.1.3
   ATP + Coenzyme A + Hexadecanoate (n-C16:0) <=> AMP + Palmitoyl-CoA (n-C16:0CoA) + Diphosphate  (cytosol)
   Genes: Blon_1054 or Blon_0427 or Blon_0607
   KEGG R01280

3. Fatty-Acid- Coenzyme A Ligase (Hexadecenoate)
   ATP + Coenzyme A + Hexadecenoate (n-C16:1) <=> AMP + Hexadecenoyl-CoA (n-C16:1CoA) + Diphosphate  (cytosol)
   Genes: Blon_1054 or Blon_0427 or Blon_0607

4. fatty-acid--CoA ligase (octadecanoate), EC 6.2.1.3
   ATP + Coenzyme A + octadecanoate (n-C18:0) <=> AMP + Diphosphate + Stearoyl-CoA (n-C18:0CoA)  (cytosol)
   Genes: Blon_1054 or Blon_0427 or Blon_0607

5. fatty-acid--CoA ligase (octadecenoate)
   ATP + Coenzyme A + octadecenoate (n-C18:1) <=> AMP + Octadecenoyl-CoA (n-C18:1CoA) + Diphosphate  (cytosol)
   Genes: Blon_1054 or Blon_0427 or Blon_0607

6. fatty-acid--CoA ligase (ANTEISO15), EC 6.2.1.3
   ATP + Coenzyme A + Fatty acid (Anteiso-C15:0) <=> fa4coa,Anteiso-C15:0 CoA Anteisopentadecanoyl-CoA + AMP + Diphosphate  (cytosol)
   Genes: Blon_1054 or Blon_0427 or Blon_0607

7. fatty-acid--CoA ligase (ANTEISO17), EC 6.2.1.3
   ATP + Coenzyme A + Fatty acid (Anteiso-C17:0) <=> fa12coa,Anteiso-C17:0 CoA Anteisoheptadecanoyl-CoA + AMP + Diphosphate  (cytosol)
   Genes: Blon_1054 or Blon_0427 or Blon_0607

8. fatty-acid--CoA ligase (ISO14), EC 6.2.1.3
   ATP + Coenzyme A + Fatty acid (Iso-C14:0) <=> AMP + fa1coa,Iso-C14:0 CoA Isotetradecanoyl-CoA + Diphosphate  (cytosol)
   Genes: Blon_1054 or Blon_0427 or Blon_0607

9. fatty-acid--CoA ligase (ISO15), EC 6.2.1.3
   ATP + Coenzyme A + Fatty acid (Iso-C15:0) <=> AMP + fa3coa,Iso-C15:0 CoA Isopentadecanoyl-CoA + Diphosphate  (cytosol)
   Genes: Blon_1054 or Blon_0427 or Blon_0607

10. fatty-acid--CoA ligase (ISO16), EC 6.2.1.3
   ATP + Coenzyme A + Fatty acid (iso-C16:0) <=> AMP + fa6coa,Iso-C16:0 CoA Isohexadecanoyl-CoA + Diphosphate  (cytosol)
   Genes: Blon_1054 or Blon_0427 or Blon_0607

11. fatty-acid--CoA ligase (ISO17), EC 6.2.1.3
   ATP + Coenzyme A + Fatty acid (Iso-C17:0) <=> AMP + fa11coa, Iso-C17:0 CoA Isoheptadecanoyl-CoA + Diphosphate  (cytosol)
   Genes: Blon_1054 or Blon_0427 or Blon_0607

12. acyl-[acyl-carrier-protein] synthetase  (n-C12:0), EC 6.2.1.20
   acyl carrier protein + ATP + laurate => AMP + Dodecanoyl-ACP (n-C12:0ACP) + Diphosphate  (cytosol)

13. ddcamalACP
   Dodecanoyl-ACP (n-C12:0ACP) + Malonyl-[acyl-carrier protein] => 3-Oxotetradecanoyl-[acyl-carrier protein] + acyl carrier protein + carbon dioxide  (cytosol)
   Genes: Blon_2284

14. 3omrsto3hmrsACP
   3-Oxotetradecanoyl-[acyl-carrier protein] + proton + Nicotinamide adenine dinucleotide phosphate - reduced => (R)-3-Hydroxytetradecanoyl-[acyl-carrier protein] + Nicotinamide adenine dinucleotide phosphate  (cytosol)
   Genes: Blon_2284

15. 3hmrstotmrsACP
   (R)-3-Hydroxytetradecanoyl-[acyl-carrier protein] => Water + trans-Tetradec-2-enoyl-[acyl-carrier protein]  (cytosol)
   Genes: Blon_2284

16. tmrstomyrsACP
   proton + Nicotinamide adenine dinucleotide - reduced + trans-Tetradec-2-enoyl-[acyl-carrier protein] => Myristoyl-ACP (n-C14:0ACP) + Nicotinamide adenine dinucleotide  (cytosol)
   Genes: Blon_2284

17. myrsmalACP
   Myristoyl-ACP (n-C14:0ACP) + Malonyl-[acyl-carrier protein] => 3-Oxohexadecanoyl-[acyl-carrier protein] + acyl carrier protein + carbon dioxide  (cytosol)
   Genes: Blon_2284

18. 3opalmto3hpalmACP
   3-Oxohexadecanoyl-[acyl-carrier protein] + proton + Nicotinamide adenine dinucleotide phosphate - reduced => R-3-hydroxypalmitoyl-[acyl-carrier protein] + Nicotinamide adenine dinucleotide phosphate  (cytosol)
   Genes: Blon_2284

19. 3hpalmtotpalmACP
   R-3-hydroxypalmitoyl-[acyl-carrier protein] => Water + trans-Hexadec-2-enoyl-[acyl-carrier protein]  (cytosol)
   Genes: Blon_2284

20. tpalmtopalmACP
   proton + Nicotinamide adenine dinucleotide - reduced + trans-Hexadec-2-enoyl-[acyl-carrier protein] => Nicotinamide adenine dinucleotide + Palmitoyl-ACP (n-C16:0ACP)  (cytosol)
   Genes: Blon_2284

21. palmmalACP
   Palmitoyl-ACP (n-C16:0ACP) + Malonyl-[acyl-carrier protein] => 3-Oxooctadecanoyl-[acyl-carrier protein] + acyl carrier protein + carbon dioxide  (cytosol)
   Genes: Blon_2284

22. 3ooctdto3hoctaACP
   3-Oxooctadecanoyl-[acyl-carrier protein] + proton + Nicotinamide adenine dinucleotide phosphate - reduced => (R)-3-Hydroxyoctadecanoyl-[acyl-carrier protein] + Nicotinamide adenine dinucleotide phosphate  (cytosol)
   Genes: Blon_2284

23. 3hoctatotoctdACP
   (R)-3-Hydroxyoctadecanoyl-[acyl-carrier protein] => Water + trans-Octadec-2-enoyl-[acyl-carrier protein]  (cytosol)
   Genes: Blon_2284

24. toctdtoocdaACP
   proton + Nicotinamide adenine dinucleotide - reduced + trans-Octadec-2-enoyl-[acyl-carrier protein] => Nicotinamide adenine dinucleotide + Octadecanoyl-ACP (n-C18:0ACP)  (cytosol)
   Genes: Blon_2284

25. acCOAACP
   acyl carrier protein + Acetyl-CoA => Coenzyme A + Acetyl-[acyl-carrier protein]  (cytosol)
   Genes: Blon_2284

26. acmalACP
   Acetyl-[acyl-carrier protein] + Malonyl-[acyl-carrier protein] => acyl carrier protein + Acetoacetyl-ACP + carbon dioxide  (cytosol)
   Genes: Blon_2284

27. malCOAACP
   acyl carrier protein + Malonyl-CoA => Coenzyme A + Malonyl-[acyl-carrier protein]  (cytosol)
   Genes: Blon_2284

28. butmalACP
   Malonyl-[acyl-carrier protein] + Butanoyl-[acyl-carrier protein] => 3-Oxohexanoyl-[acyl-carrier protein] + acyl carrier protein + carbon dioxide  (cytosol)
   Genes: Blon_2284

29. 3ohexto3hhexACP
   3-Oxohexanoyl-[acyl-carrier protein] + proton + Nicotinamide adenine dinucleotide phosphate - reduced => (R)-3-Hydroxyhexanoyl-[acyl-carrier protein] + Nicotinamide adenine dinucleotide phosphate  (cytosol)
   Genes: Blon_2284

30. 3hhextothexACP
   (R)-3-Hydroxyhexanoyl-[acyl-carrier protein] => Water + trans-Hex-2-enoyl-[acyl-carrier protein]  (cytosol)
   Genes: Blon_2284

31. thextohexACP
   proton + Nicotinamide adenine dinucleotide - reduced + trans-Hex-2-enoyl-[acyl-carrier protein] => Nicotinamide adenine dinucleotide + Hexanoyl-[acyl-carrier protein]  (cytosol)
   Genes: Blon_2284

32. hexmalACP
   Malonyl-[acyl-carrier protein] + Hexanoyl-[acyl-carrier protein] => 3-Oxooctanoyl-[acyl-carrier protein] + acyl carrier protein + carbon dioxide  (cytosol)
   Genes: Blon_2284

33. 3ooctto3hoctACP
   3-Oxooctanoyl-[acyl-carrier protein] + proton + Nicotinamide adenine dinucleotide phosphate - reduced => (R)-3-Hydroxyoctanoyl-[acyl-carrier protein] + Nicotinamide adenine dinucleotide phosphate  (cytosol)
   Genes: Blon_2284

34. 3hocttotoctACP
   (R)-3-Hydroxyoctanoyl-[acyl-carrier protein] => Water + trans-Oct-2-enoyl-[acyl-carrier protein]  (cytosol)
   Genes: Blon_2284

35. tocttooctACP
   proton + Nicotinamide adenine dinucleotide - reduced + trans-Oct-2-enoyl-[acyl-carrier protein] => Nicotinamide adenine dinucleotide + Octanoyl-[acyl-carrier protein]  (cytosol)
   Genes: Blon_2284

36. octmalACP
   Malonyl-[acyl-carrier protein] + Octanoyl-[acyl-carrier protein] => 3-Oxodecanoyl-[acyl-carrier protein] + acyl carrier protein + carbon dioxide  (cytosol)
   Genes: Blon_2284

37. 3odecto3hdecACP
   3-Oxodecanoyl-[acyl-carrier protein] + proton + Nicotinamide adenine dinucleotide phosphate - reduced => (R)-3-Hydroxydecanoyl-[acyl-carrier protein] + Nicotinamide adenine dinucleotide phosphate  (cytosol)
   Genes: Blon_2284

38. 3hdectotdecACP
   (R)-3-Hydroxydecanoyl-[acyl-carrier protein] => Water + trans-Dec-2-enoyl-[acyl-carrier protein]  (cytosol)
   Genes: Blon_2284

39. tdectodecACP
   proton + Nicotinamide adenine dinucleotide - reduced + trans-Dec-2-enoyl-[acyl-carrier protein] => Nicotinamide adenine dinucleotide + Decanoyl-[acyl-carrier protein]  (cytosol)
   Genes: Blon_2284

40. decmalACP
   Malonyl-[acyl-carrier protein] + Decanoyl-[acyl-carrier protein] => 3-Oxododecanoyl-[acyl-carrier protein] + acyl carrier protein + carbon dioxide  (cytosol)
   Genes: Blon_2284

41. 3oddecto3hddecACP
   3-Oxododecanoyl-[acyl-carrier protein] + proton + Nicotinamide adenine dinucleotide phosphate - reduced => (R)-3-Hydroxydodecanoyl-[acyl-carrier protein] + Nicotinamide adenine dinucleotide phosphate  (cytosol)
   Genes: Blon_2284

42. 3hddectotddecACP
   (R)-3-Hydroxydodecanoyl-[acyl-carrier protein] => Water + trans-Dodec-2-enoyl-[acyl-carrier protein]  (cytosol)
   Genes: Blon_2284

43. tddectoddcaACP
   proton + Nicotinamide adenine dinucleotide - reduced + trans-Dodec-2-enoyl-[acyl-carrier protein] => Dodecanoyl-ACP (n-C12:0ACP) + Nicotinamide adenine dinucleotide  (cytosol)
   Genes: Blon_2284

44. 3hbutACP
   Acetoacetyl-ACP + proton + Nicotinamide adenine dinucleotide phosphate - reduced => Nicotinamide adenine dinucleotide phosphate + (R)-3-Hydroxybutanoyl-[acyl-carrier protein]  (cytosol)
   Genes: Blon_2284

45. but2ACP
   (R)-3-Hydroxybutanoyl-[acyl-carrier protein] => Water + But-2-enoyl-[acyl-carrier protein]  (cytosol)
   Genes: Blon_2284

46. butACP
   proton + Nicotinamide adenine dinucleotide - reduced + But-2-enoyl-[acyl-carrier protein] => Nicotinamide adenine dinucleotide + Butanoyl-[acyl-carrier protein]  (cytosol)
   Genes: Blon_2284

47. palmACPtopmtcoa
   Coenzyme A + Palmitoyl-ACP (n-C16:0ACP) => acyl carrier protein + Palmitoyl-CoA (n-C16:0CoA)  (cytosol)
   Genes: Blon_2284

Genes: Blon_1054, Blon_0427, Blon_0607, Blon_2284

Subsystem: Fatty acid synthesis